AGORA2 Helicobacter pylori UM018: Arginine and proline metabolism
Organism: Helicobacter pylori UM018
24 reactions and 32 genes.
Reactions are grouped by the subsystem they have in other AGORA2 strains.

reaction | equation | compartment | EC | gene rule | PMID
1-Pyrroline-4-hydroxy-2-carboxylate aminohydrolase (decyclizing) | 1-Pyrroline-4-hydroxy-2-carboxylate + Water + proton <=> 2,5-Dioxopentanoate + Ammonium | cytoplasm | 3.5.4.22 | H264_RS0102950 | -
5-deoxyadenosine nuclosidase | 5-Deoxyadenosine + Water => 5-deoxyribose + Adenine | cytoplasm | - | - | -
N-acetylornithine carbamoyltransferase | N(2)-acetyl-L-ornithine + Carbamoyl phosphate => N-Acetyl-L-citrulline + hydrogenphosphate | cytoplasm | 2.1.3.9 | WP_024113179.1 or H264_RS0101825 | -
Adenosylmethionine Decarboxylase | S-Adenosyl-L-methionine + proton => S-Adenosylmethioninamine + Carbon dioxide | cytoplasm | 4.1.1.50 | - | -
amidase | 4-Guanidinobutanamide + Water => 4-Guanidinobutanoate + Ammonium | cytoplasm | 3.5.1.4 | H264_RS0101525 | -
L-Arginine:glycine amidinotransferase | 4-Aminobutanoate + L-arginine <=> 4-Guanidinobutanoate + Ornithine | cytoplasm | - | H264_RS0102895 or WP_024113341.1 | -
ornithine transaminase | 2-Oxoglutarate + Ornithine => L-Glutamate 5-semialdehyde + L-glutamate | cytoplasm | 2.6.1.13 | - | -
amidase | Water + 2-Phenylacetamide => Ammonium + phenylacetate | cytoplasm | 3.5.1.4 | H264_RS0101525 | -
amidase | Acetamide + Water => Acetate + Ammonium | cytoplasm | 3.5.1.4 | H264_RS0101525 | -
amidase | Acrylamide + Water => acrylate + Ammonium | cytoplasm | 3.5.1.4 | H264_RS0101525 | -
arginine decarboxylase | L-arginine + proton => agmatinium(2+) + Carbon dioxide | cytoplasm | 4.1.1.19 | H264_RS0107645 or WP_024113991.1 | -
Agmantine deiminase | agmatinium(2+) + Water => N-Carbamoylputrescine + Ammonium | cytoplasm | 3.5.3.12 | WP_024112971.1 or H264_RS0100240 | -
Creatinine iminohydrolase | creatinine + Water + proton <=> N-Methylhydantoin + Ammonium | cytoplasm | - | H264_RS0104965 or WP_024113638.1 or H264_RS0104975 | -
L-Erythro-4-Hydroxyglutamate:2-Oxoglutarate Aminotransferase | 2-Oxoglutarate + erythro-4-hydroxy-L-glutamate(1-) => 4-hydroxy-2-oxoglutarate(2-) + L-glutamate | cytoplasm | 2.6.1.1 | WP_024113287.1 or H264_RS0102550 | -
2-dehydro-3-deoxy-phosphogluconate aldolase | 4-hydroxy-2-oxoglutarate(2-) <=> glyoxylate + Pyruvate | cytoplasm | 4.1.2.14 | (H264_RS0105755 and H264_RS0105755) or H264_RS0105755 | -
gamma-glutamyl-gamma aminobutyric acid dehydrogenase | gamma-glutamyl-gamma-butyraldehyde + Water + Nicotinamide adenine dinucleotide phosphate <=> gamma-glutamyl-gamma aminobutyric acid + 2 proton + Nicotinamide adenine dinucleotide phosphate - reduced | cytoplasm | 1.2.1.- | WP_024114072.1 or H264_RS0108170 | -
Gamma-glutamyl-gamma aminobutyric acid dehydrogenase, NAD | gamma-glutamyl-gamma-butyraldehyde + Water + Nicotinamide adenine dinucleotide <=> gamma-glutamyl-gamma aminobutyric acid + 2 proton + Nicotinamide adenine dinucleotide - reduced | cytoplasm | 1.2.1.- | WP_024114072.1 or H264_RS0108170 | -
Glutathionylspermidine synthetase | ATP + Reduced glutathione + Spermidine => ADP + Glutathionylspermidine + proton + hydrogenphosphate | cytoplasm | 6.3.1.8 | WP_024113085.1 | -
methylthioadenosine nucleosidase | 5-Methylthioadenosine + Water => 5-Methylthio-D-ribose + Adenine | cytoplasm | 3.2.2.16 | - | -
L-ProlineNADP+ 5-oxidoreductase | Nicotinamide adenine dinucleotide phosphate + L-proline <=> 1-Pyrroline-5-carboxylate + 2 proton + Nicotinamide adenine dinucleotide phosphate - reduced | cytoplasm | 1.5.1.2 | WP_024113551.1 or H264_RS0104380 | -
L-ProlineNAD+ 5-Oxidoreductase | Nicotinamide adenine dinucleotide + L-proline => 1-Pyrroline-5-carboxylate + 2 proton + Nicotinamide adenine dinucleotide - reduced | cytoplasm | 1.5.1.2, 1.5.99.8 | H264_RS0104380 or WP_024113551.1 | -
Proline Dehydrogenase | Flavin adenine dinucleotide oxidized + L-proline => 1-Pyrroline-5-carboxylate + Flavin adenine dinucleotide reduced + proton | cytoplasm | 1.5.-.-, 1.5.99.8 | H264_RS0100260 | -
Proline dehydrogenase (trans-4-Hydroxy-L-proline) | trans-4-hydroxy-L-proline + Flavin adenine dinucleotide oxidized <=> L-1-Pyrroline-3-hydroxy-5-carboxylate + Flavin adenine dinucleotide reduced + proton | cytoplasm | 1.5.99.8 | H264_RS0100260 | -
urease | Water + 2 proton + Urea => Carbon dioxide + 2 Ammonium | cytoplasm | 3.5.1.5 | (H264_RS0100540 and H264_RS0100540 and H264_RS0100535) or ((H264_RS0100520 or WP_000583047.1) and (H264_RS0100515 or WP_024112995.1) and H264_RS0100505 and (WP_024112994.1 or H264_RS0100510)) or H264_RS0103935 | -